# Glycolysis / Gluconeogenesis - Cryptococcus deneoformans B-3501A
KEGG pathway cnb00010
Organism: Cryptococcus deneoformans B-3501A (Eukaryotes > Fungi > Basidiomycetes > Tremellomycetes)
Derived from the reference map by orthology, which does not show that the pathway is active here.
Class: Metabolism > Carbohydrate metabolism

Glycolysis (Embden-Meyerhof pathway), glucose => pyruvate (module M00001, complete in this genome)
1) alpha-D-Glucose => alpha-D-Glucose 6-phosphate. ATP + alpha-D-Glucose <=> ADP + alpha-D-Glucose 6-phosphate (R01786, EC 2.7.1.1). Catalysed by hexokinase: CNBB3020, CNBL1350.
2) alpha-D-Glucose 6-phosphate <=> D-Fructose 6-phosphate (R13199, EC 5.3.1.9). Catalysed by glucose-6-phosphate isomerase: CNBB1690.
3) D-Fructose 6-phosphate => D-Fructose 1,6-bisphosphate. ATP + D-Fructose 6-phosphate <=> ADP + D-Fructose 1,6-bisphosphate (R00756, EC 2.7.1.11). Catalysed by 6-phosphofructokinase 1: CNBJ2390.
4) D-Fructose 1,6-bisphosphate <=> Glycerone phosphate + D-Glyceraldehyde 3-phosphate (R01068, EC 4.1.2.13). Catalysed by fructose-bisphosphate aldolase, class II: CNBC5390, CNBB5380.
5) Glycerone phosphate <=> D-Glyceraldehyde 3-phosphate. D-Glyceraldehyde 3-phosphate <=> Glycerone phosphate (R01015, EC 5.3.1.1). Catalysed by triosephosphate isomerase (TIM): CNBE5000.
6) D-Glyceraldehyde 3-phosphate <=> 3-Phospho-D-glyceroyl phosphate. D-Glyceraldehyde 3-phosphate + Orthophosphate + NAD+ <=> 3-Phospho-D-glyceroyl phosphate + NADH + H+ (R01061, EC 1.2.1.12). Catalysed by glyceraldehyde 3-phosphate dehydrogenase (phosphorylating): CNBH0320, CNBF1640.
7) 3-Phospho-D-glyceroyl phosphate <=> 3-Phospho-D-glycerate. ATP + 3-Phospho-D-glycerate <=> ADP + 3-Phospho-D-glyceroyl phosphate (R01512, EC 2.7.2.3). Catalysed by phosphoglycerate kinase: CNBG2530.
8) 3-Phospho-D-glycerate <=> 2-Phospho-D-glycerate. 2-Phospho-D-glycerate <=> 3-Phospho-D-glycerate (R01518, EC 5.4.2.12). Catalysed by 2,3-bisphosphoglycerate-independent phosphoglycerate mutase: CNBK3140.
9) 2-Phospho-D-glycerate <=> Phosphoenolpyruvate. 2-Phospho-D-glycerate <=> Phosphoenolpyruvate + H2O (R00658, EC 4.2.1.11). Catalysed by enolase 1/2/3: CNBC7070, CNBE5270.
10) Phosphoenolpyruvate => Pyruvate. ATP + Pyruvate <=> ADP + Phosphoenolpyruvate (R00200, EC 2.7.1.40). Catalysed by pyruvate kinase: CNBC4130.

Gluconeogenesis, oxaloacetate => fructose-6P (module M00003, complete in this genome)
1) Oxaloacetate => Phosphoenolpyruvate. ATP + Oxaloacetate <=> ADP + Phosphoenolpyruvate + CO2 (R00341, EC 4.1.1.49). Catalysed by phosphoenolpyruvate carboxykinase (ATP): CNBH3420.
2) Phosphoenolpyruvate <=> 2-Phospho-D-glycerate. Reaction R00658 (CNBC7070, CNBE5270), as in step 9 of module M00001.
3) 2-Phospho-D-glycerate <=> 3-Phospho-D-glycerate. Reaction R01518 (CNBK3140), as in step 8 of module M00001.
4) 3-Phospho-D-glycerate <=> 3-Phospho-D-glyceroyl phosphate. Reaction R01512 (CNBG2530), as in step 7 of module M00001.
5) 3-Phospho-D-glyceroyl phosphate <=> D-Glyceraldehyde 3-phosphate. Reaction R01061 (CNBH0320, CNBF1640), as in step 6 of module M00001.
6) D-Glyceraldehyde 3-phosphate <=> Glycerone phosphate. Reaction R01015 (CNBE5000), as in step 5 of module M00001.
7) Glycerone phosphate + D-Glyceraldehyde 3-phosphate <=> D-Fructose 1,6-bisphosphate. Reaction R01068 (CNBC5390, CNBB5380), as in step 4 of module M00001.
8) D-Fructose 1,6-bisphosphate => D-Fructose 6-phosphate. D-Fructose 1,6-bisphosphate + H2O <=> D-Fructose 6-phosphate + Orthophosphate (R00762, EC 3.1.3.11). Catalysed by fructose-1,6-bisphosphatase I: CNBA0460.

Pyruvate oxidation, pyruvate => acetyl-CoA (module M00307, complete in this genome)
1) Pyruvate + Thiamin diphosphate => 2-(alpha-Hydroxyethyl)thiamine diphosphate. Pyruvate + Thiamin diphosphate <=> 2-(alpha-Hydroxyethyl)thiamine diphosphate + CO2 (R00014, EC 1.2.4.1, 4.1.1.1). Catalysed by pyruvate dehydrogenase E1 component subunit alpha: CNBF0450; pyruvate dehydrogenase E1 component subunit beta: CNBI1220; pyruvate decarboxylase: CNBJ2540.
2) 2-(alpha-Hydroxyethyl)thiamine diphosphate + Enzyme N6-(lipoyl)lysine <=> [Dihydrolipoyllysine-residue acetyltransferase] S-acetyldihydrolipoyllysine + Thiamin diphosphate (R03270, EC 1.2.4.1). Catalysed by pyruvate dehydrogenase E1 component subunit alpha: CNBF0450; pyruvate dehydrogenase E1 component subunit beta: CNBI1220.
3) [Dihydrolipoyllysine-residue acetyltransferase] S-acetyldihydrolipoyllysine <=> Acetyl-CoA + Enzyme N6-(dihydrolipoyl)lysine. Acetyl-CoA + Enzyme N6-(dihydrolipoyl)lysine <=> CoA + [Dihydrolipoyllysine-residue acetyltransferase] S-acetyldihydrolipoyllysine (R02569, EC 2.3.1.12). Catalysed by pyruvate dehydrogenase E2 component (dihydrolipoyllysine-residue acetyltransferase): CNBD3910.
* Alternative to steps 1-3: Pyruvate => Acetyl-CoA. Pyruvate + CoA + NAD+ <=> Acetyl-CoA + CO2 + NADH + H+ (R00209, EC 1.2.1.104). Catalysed by pyruvate dehydrogenase E1 component subunit alpha: CNBF0450; pyruvate dehydrogenase E1 component subunit beta: CNBI1220; dihydrolipoyl dehydrogenase: CNBD0550; pyruvate dehydrogenase E2 component (dihydrolipoyllysine-residue acetyltransferase): CNBD3910.
4) Enzyme N6-(dihydrolipoyl)lysine <=> Enzyme N6-(lipoyl)lysine. Enzyme N6-(dihydrolipoyl)lysine + NAD+ <=> Enzyme N6-(lipoyl)lysine + NADH + H+ (R07618, EC 1.8.1.4). Catalysed by dihydrolipoyl dehydrogenase: CNBD0550.

Further reactions
* beta-D-Glucose => beta-D-Glucose 6-phosphate. ATP + beta-D-Glucose <=> ADP + beta-D-Glucose 6-phosphate (R01600, EC 2.7.1.1). Catalysed by hexokinase: CNBB3020, CNBL1350.
* alpha-D-Glucose 6-phosphate <=> beta-D-Glucose 6-phosphate (R02739, EC 5.1.3.15, 5.3.1.9). Catalysed by glucose-6-phosphate 1-epimerase: CNBK2430; glucose-6-phosphate isomerase: CNBB1690.
* alpha-D-Glucose 6-phosphate <=> beta-D-Fructose 6-phosphate (R02740, EC 5.3.1.9). Catalysed by glucose-6-phosphate isomerase: CNBB1690.
* Acetate => Acetyl-CoA. ATP + Acetate + CoA <=> AMP + Diphosphate + Acetyl-CoA (R00235, EC 6.2.1.1). Catalysed by acetyl-CoA synthetase: CNBA7580.
* 2-(alpha-Hydroxyethyl)thiamine diphosphate => Acetaldehyde. Acetaldehyde + Thiamin diphosphate <=> 2-(alpha-Hydroxyethyl)thiamine diphosphate (R00755, EC 4.1.1.1). Catalysed by pyruvate decarboxylase: CNBJ2540.
* Acetaldehyde <=> Acetate. Acetaldehyde + NAD+ + H2O <=> Acetate + NADH + H+ (R00710, EC 1.2.1.3). Catalysed by aldehyde dehydrogenase (NAD+): CNBF0940, CNBI1750, CNBD4300, CNBM0220, CNBM0290; aldehyde dehydrogenase family 7 member A1: CNBA6940.
* Ethanol <=> Acetaldehyde. Ethanol + NADP+ <=> Acetaldehyde + NADPH + H+ (R00746, EC 1.1.1.2). Catalysed by alcohol dehydrogenase (NADP+): CNBC2030, CNBK0550.
* Ethanol <=> Acetaldehyde. Ethanol + NAD+ <=> Acetaldehyde + NADH + H+ (R00754, EC 1.1.1.1). Catalysed by S-(hydroxymethyl)glutathione dehydrogenase / alcohol dehydrogenase: CNBM1570; alcohol dehydrogenase, propanol-preferring: CNBE0650, CNBG4180.
* D-Glucose 1-phosphate <=> alpha-D-Glucose 6-phosphate (R00959, EC 5.4.2.2). Catalysed by phosphoglucomutase: CNBN0410.

Modules complete in this genome
* Glycolysis, core module involving three-carbon compounds (M00002)
* Gluconeogenesis, oxaloacetate => fructose-6P (M00003)
* Glycolysis (Embden-Meyerhof pathway), glucose => pyruvate (M00001)
* Pyruvate oxidation, pyruvate => acetyl-CoA (M00307)
